# Cardiolipin Biosynthesis CL(8:0/11:0/18:0/i-18:0) (SMP0304695)

Organism: Mus musculus
Category: Metabolite Pathway / Metabolic

## Summary
Cardiolipin (CL) is an important component of the inner mitochondrial membrane where it constitutes about 20% of the total lipid composition. It is essential for the optimal function of numerous enzymes that are involved in mitochondrial energy metabolism (Wikipedia). Cardiolipin biosynthesis occurs mainly in the mitochondria, but there also exists an alternative synthesis route for CDP-diacylglycerol that takes place in the endoplasmic reticulum. This second route may supplement this pathway. All membrane-localized enzymes are coloured dark green in the image. First, dihydroxyacetone phosphate (or glycerone phosphate) from glycolysis is used by the cytosolic enzyme glycerol-3-phosphate dehydrogenase [NAD(+)] to synthesize sn-glycerol 3-phosphate. Second, the mitochondrial outer membrane enzyme glycerol-3-phosphate acyltransferase esterifies an acyl-group to the sn-1 position of sn-glycerol 3-phosphate to form 1-acyl-sn-glycerol 3-phosphate (lysophosphatidic acid or LPA). Third, the enzyme 1-acyl-sn-glycerol-3-phosphate acyltransferase converts LPA into phosphatidic acid (PA or 1,2-diacyl-sn-glycerol 3-phosphate) by esterifying an acyl-group to the sn-2 position of the glycerol backbone. PA is then transferred to the inner mitochondrial membrane to continue cardiolipin synthesis. Fourth, magnesium-dependent phosphatidate cytidylyltransferase catalyzes the conversion of PA into CDP-diacylglycerol. Fifth, CDP-diacylglycerol--glycerol-3-phosphate 3-phosphatidyltransferase synthesizes phosphatidylglycerophosphate (PGP). Sixth, phosphatidylglycerophosphatase and protein-tyrosine phosphatase dephosphorylates PGP to form phosphatidylglycerol (PG). Last, cardiolipin synthase catalyzes the synthesis of cardiolipin by transferring a phosphatidyl group from a second CDP-diacylglycerol to PG. It requires a divalent metal cation cofactor.

## References
PMID 3027100, PMID 3755721, PMID 3015943, PMID 1721057, PMID 16682971, PMID 16141072